Cardiolipin Biosynthesis CL(20:2(11Z,14Z)/20:5(5Z,8Z,11Z,14Z,17Z)/22:5(4Z,7Z,10Z,13Z,16Z)/18:1(9Z)) (SMP0337571)

Organism: Mus musculus
Category: Metabolite Pathway / Metabolic

Description
Cardiolipin (CL) is an important component of the inner mitochondrial membrane where it constitutes about 20% of the total lipid composition. It is essential for the optimal function of numerous enzymes that are involved in mitochondrial energy metabolism (Wikipedia). Cardiolipin biosynthesis occurs mainly in the mitochondria, but there also exists an alternative synthesis route for CDP-diacylglycerol that takes place in the endoplasmic reticulum. This second route may supplement this pathway. All membrane-localized enzymes are coloured dark green in the image. First, dihydroxyacetone phosphate (or glycerone phosphate) from glycolysis is used by the cytosolic enzyme glycerol-3-phosphate dehydrogenase [NAD(+)] to synthesize sn-glycerol 3-phosphate. Second, the mitochondrial outer membrane enzyme glycerol-3-phosphate acyltransferase esterifies an acyl-group to the sn-1 position of sn-glycerol 3-phosphate to form 1-acyl-sn-glycerol 3-phosphate (lysophosphatidic acid or LPA). Third, the enzyme 1-acyl-sn-glycerol-3-phosphate acyltransferase converts LPA into phosphatidic acid (PA or 1,2-diacyl-sn-glycerol 3-phosphate) by esterifying an acyl-group to the sn-2 position of the glycerol backbone. PA is then transferred to the inner mitochondrial membrane to continue cardiolipin synthesis. Fourth, magnesium-dependent phosphatidate cytidylyltransferase catalyzes the conversion of PA into CDP-diacylglycerol. Fifth, CDP-diacylglycerol--glycerol-3-phosphate 3-phosphatidyltransferase synthesizes phosphatidylglycerophosphate (PGP). Sixth, phosphatidylglycerophosphatase and protein-tyrosine phosphatase dephosphorylates PGP to form phosphatidylglycerol (PG). Last, cardiolipin synthase catalyzes the synthesis of cardiolipin by transferring a phosphatidyl group from a second CDP-diacylglycerol to PG. It requires a divalent metal cation cofactor.

References
PMID 3027100, PMID 3755721, PMID 3015943, PMID 1721057, PMID 16682971, PMID 16141072